AGORA2 Campylobacter jejuni subsp jejuni 140 16: Arginine and proline metabolism
Organism: Campylobacter jejuni subsp jejuni 140 16
27 reactions and 30 genes.

1. 1-Pyrroline-4-hydroxy-2-carboxylate aminohydrolase (decyclizing) (1P4H2CBXLAH), EC 3.5.4.22
   1-Pyrroline-4-hydroxy-2-carboxylate + H2O + H+ <-> 2,5-Dioxopentanoate + Ammonium  (cytosol)
   Genes: CJE4_RS02905

2. 5-deoxyadenosine nuclosidase (5DOAN)
   5-Deoxyadenosine + H2O -> 5-deoxyribose + Adenine  (cytosol)

3. acetylglutamate kinase (ACGK), EC 2.7.2.8
   N-acetyl-L-glutamate(2-) + ATP -> N-acetyl-L-gamma-glutamyl phosphate(3-) + ADP  (cytosol)
   Genes: 889215.3.394.peg

4. N-acetylornithine carbamoyltransferase (ACOCT), EC 2.1.3.9
   N(2)-acetyl-L-ornithine + Carbamoyl phosphate -> N-Acetyl-L-citrulline + phosphate  (cytosol)
   Genes: CJE4_RS03020 or WP_002871888.1

5. acetylornithine transaminase (ACOTA), EC 2.6.1.11
   N(2)-acetyl-L-ornithine + 2-Oxoglutarate <-> 2-acetamido-5-oxopentanoate + L-glutamate  (cytosol)
   Genes: 889215.3.393_7.peg

6. glutamate 5-kinase (GLU5K), EC 2.7.2.11
   ATP + L-glutamate -> ADP + L-Glutamate 5-phosphate  (cytosol)
   Genes: 889215.3.41.peg

7. Glutamate-5-semialdehyde dehydrogenase, reversible (G5SDr), EC 1.2.1.41
   L-Glutamate 5-phosphate + H+ + NADPH <-> L-Glutamate 5-semialdehyde + NADP+ + phosphate  (cytosol)
   Genes: 889215.3.1434.peg

8. Adenosylmethionine Decarboxylase (ADMDC), EC 4.1.1.50
   S-Adenosyl-L-methionine + H+ -> S-Adenosylmethioninamine + CO2  (cytosol)

9. allophanate hydrolase (ALPHNH), EC 3.5.1.54
   Allophanate + H2O + 3 H+ -> 2 CO2 + 2 Ammonium  (cytosol)
   Genes: (WP_002920383.1 or WP_002920386.1) or (CJE4_RS02355 and CJE4_RS02360)

10. amidase (AMID), EC 3.5.1.4
   4-Guanidinobutanamide + H2O -> 4-Guanidinobutanoate + Ammonium  (cytosol)
   Genes: CJE4_RS06230

11. L-Arginine:glycine amidinotransferase (ARGAMDTR)
   4-Aminobutanoate + L-arginine <-> 4-Guanidinobutanoate + Ornithine  (cytosol)
   Genes: WP_002896364.1 or CJE4_RS01285

12. amidase (AMID2), EC 3.5.1.4
   H2O + 2-Phenylacetamide -> Ammonium + phenylacetate  (cytosol)
   Genes: CJE4_RS06230

13. amidase (AMID4), EC 3.5.1.4
   Acetamide + H2O -> Acetate + Ammonium  (cytosol)
   Genes: CJE4_RS06230

14. amidase (AMID5), EC 3.5.1.4
   Acrylamide + H2O -> acrylate + Ammonium  (cytosol)
   Genes: CJE4_RS06230

15. arginine decarboxylase (ARGDC), EC 4.1.1.19
   L-arginine + H+ -> agmatinium(2+) + CO2  (cytosol)
   Genes: WP_010891885.1 or CJE4_RS02055

16. Agmantine deiminase (AGMD), EC 3.5.3.12
   agmatinium(2+) + H2O -> N-Carbamoylputrescine + Ammonium  (cytosol)
   Genes: CJE4_RS06240

17. Creatinine iminohydrolase (CRTNIH)
   creatinine + H2O + H+ <-> N-Methylhydantoin + Ammonium  (cytosol)
   Genes: CJE4_RS01685 or CJE4_RS06430 or WP_002853056.1

18. L-Erythro-4-Hydroxyglutamate:2-Oxoglutarate Aminotransferase (EHGLAT), EC 2.6.1.1
   2-Oxoglutarate + erythro-4-hydroxy-L-glutamate(1-) -> 4-hydroxy-2-oxoglutarate(2-) + L-glutamate  (cytosol)
   Genes: WP_002852601.1 or CJE4_RS02045 or CJE4_RS07140 or WP_002908207.1

19. gamma-glutamyl-gamma aminobutyric acid dehydrogenase (GGGABADr), EC 1.2.1.-
   gamma-glutamyl-gamma-butyraldehyde + H2O + NADP+ <-> gamma-glutamyl-gamma aminobutyric acid + 2 H+ + NADPH  (cytosol)
   Genes: WP_002868665.1 or CJE4_RS06120

20. Gamma-glutamyl-gamma aminobutyric acid dehydrogenase, NAD (GGGABARr), EC 1.2.1.-
   gamma-glutamyl-gamma-butyraldehyde + H2O + NAD+ <-> gamma-glutamyl-gamma aminobutyric acid + 2 H+ + NADH  (cytosol)
   Genes: CJE4_RS06120 or WP_002868665.1

21. Glutathionylspermidine synthetase (GSPMDS), EC 6.3.1.8
   ATP + Reduced glutathione + Spermidine -> ADP + Glutathionylspermidine + H+ + phosphate  (cytosol)
   Genes: WP_002920112.1

22. methylthioadenosine nucleosidase (MTAN), EC 3.2.2.16
   5-Methylthioadenosine + H2O -> 5-Methylthio-D-ribose + Adenine  (cytosol)

23. L-ProlineNADP+ 5-oxidoreductase (P5CRyr), EC 1.5.1.2
   NADP+ + L-proline <-> 1-Pyrroline-5-carboxylate + 2 H+ + NADPH  (cytosol)
   Genes: CJE4_RS05855 or WP_002859150.1

24. L-ProlineNAD+ 5-Oxidoreductase (PRO1x), EC 1.5.1.2, 1.5.99.8
   NAD+ + L-proline -> 1-Pyrroline-5-carboxylate + 2 H+ + NADH  (cytosol)
   Genes: WP_002859150.1 or CJE4_RS05855

25. Proline Dehydrogenase (PROD2), EC 1.5.-.-, 1.5.99.8
   FAD + L-proline -> 1-Pyrroline-5-carboxylate + FADH2 + H+  (cytosol)
   Genes: CJE4_RS04950

26. Proline dehydrogenase (trans-4-Hydroxy-L-proline) (PROD3), EC 1.5.99.8
   trans-4-hydroxy-L-proline + FAD <-> L-1-Pyrroline-3-hydroxy-5-carboxylate + FADH2 + H+  (cytosol)
   Genes: CJE4_RS04950

27. urease (UREA), EC 3.5.1.5
   H2O + 2 H+ + Urea -> CO2 + 2 Ammonium  (cytosol)
   Genes: CJE4_RS06230

Genes: CJE4_RS02905, 889215.3.394.peg, CJE4_RS03020, WP_002871888.1, 889215.3.393_7.peg, CJE4_RS06240, WP_002920383.1, WP_002920386.1, CJE4_RS02355, CJE4_RS02360, CJE4_RS06230, WP_002896364.1, CJE4_RS01285, WP_010891885.1, CJE4_RS02055, CJE4_RS01685, CJE4_RS06430, WP_002853056.1, WP_002852601.1, CJE4_RS02045, CJE4_RS07140, WP_002908207.1, 889215.3.1434.peg, WP_002868665.1, CJE4_RS06120, 889215.3.41.peg, WP_002920112.1, CJE4_RS05855, WP_002859150.1, CJE4_RS04950